One subsystem of 568703.30 (emmamglass/ProbioticsAndWomensHealth), a genome-scale metabolic model of Lacticaseibacillus rhamnosus GG: 12 reactions and 20 genes.
The model file names no subsystems; reactions are grouped by the subsystem or pathway that their identifiers have in BiGG, VMH, KEGG or MetaCyc, so a group may be only a fragment of its pathway.
Identifiers like fcn:FN3523_0175 are KEGG genes, often of other species, which seem to stand in for this genome's matching genes.

1. L-Arogenate hydro-lyase (decarboxylating), EC 4.2.1.51, 4.2.1.91
   Pretyrosine + H+ → L-Phenylalanine + H2O + CO2  (cytosol)
   Genes: fcn:FN3523_0175 or bbay:A4V04_08065 or alq:C7Y71_000395 or anx:ACH33_05130 or ftn:FTN_0191 or ful:C4N20_13790 or dho:Dia5BBH33_14200

2. L-arogenate:2-oxoglutarate aminotransferase, EC 2.6.1.57, 2.6.1.78
   Oxaloacetate + Pretyrosine ⇌ L-Aspartate + Prephenate  (cytosol)
   Genes: mdv:C5Q96_00430

3. Prephenate Dehydratase, EC 4.2.1.51, 4.2.1.91
   Prephenate + H+ → Phenylpyruvate + H2O + CO2  (cytosol)
   Genes: fcn:FN3523_0175 or bbay:A4V04_08065 or alq:C7Y71_000395 or anx:ACH33_05130 or ftn:FTN_0191 or ful:C4N20_13790 or dho:Dia5BBH33_14200

4. Chorismate Mutase, EC 5.4.99.5
   Chorismate → Prephenate  (cytosol)
   Genes: lrh:LGG_01007

5. Shikimate 5-Dehydrogenase, EC 1.1.1.25, 1.1.1.282
   Shikimate + NADP ⇌ 3-Dehydroshikimate + NADPH + H+  (cytosol)
   Genes: lrh:LGG_00564 or lrh:LGG_00566 or msu:MS0133

6. ANS, EC 4.1.3.27
   L-Glutamine + Chorismate → Pyruvate + L-Glutamate + H+ + Anthranilate  (cytosol)
   Genes: sen:SACE_5354 or bba:Bd0234

7. ANPRT, EC 2.4.2.18
   Anthranilate + PRPP → N-5-phosphoribosyl-anthranilate + PPi + H+  (cytosol)
   Genes: daa:AKL17_1428 or lrh:LGG_00102

8. Pra Isomerase, EC 5.3.1.24
   N-5-phosphoribosyl-anthranilate ⇌ 1-(2-carboxyphenylamino)-1-deoxyribulose 5-phosphate  (cytosol)
   Genes: lrh:LGG_00100

9. 1-(2-Carboxyphenylamino)-1-deoxy-D-ribulose-5-phosphate, EC 4.1.1.48
   1-(2-carboxyphenylamino)-1-deoxyribulose 5-phosphate + H+ → Indoleglycerol phosphate + H2O + CO2  (cytosol)
   Genes: lrh:LGG_00101

10. (1S,2R)-1-C-(Indol-3-Yl)Glycerol 3-Phosphate D-Glyceraldehyde-3-Phosphate-Lyase, EC 4.1.2.8, 4.2.1.20
   Indoleglycerol phosphate ⇌ indol + Glyceraldehyde3-phosphate  (cytosol)
   Genes: lrh:LGG_00099 or lrh:LGG_00098

11. L-Serine hydro-lyase (adding indoleglycerol-phosphate), EC 4.2.1.122, 4.2.1.20
   L-Serine + indol → L-Tryptophan + H2O  (cytosol)
   Genes: lrh:LGG_00099 or lrh:LGG_00098

12. Chorismate Pyruvate-Lyase (Amino-Accepting; Anthranilate-Forming), EC 4.1.3.27
   NH3 + Chorismate → H2O + Pyruvate + H+ + Anthranilate  (cytosol)
   Genes: sen:SACE_5354 or bba:Bd0234

Subsystem: Phenylalanine, tyrosine and tryptophan biosynthesis